Urea cycle in Citrobacter freundii 4 7 47CFAA
Subsystem of AGORA2 Citrobacter freundii 4 7 47CFAA, a genome-scale metabolic model of Citrobacter freundii 4 7 47CFAA, version 2.01. It holds 9 reactions and 16 genes.

1. N-acetylglutamate synthase (ACGS), EC 2.3.1.1
   Acetyl-CoA + L-glutamate -> N-acetyl-L-glutamate(2-) + CoA + H+  (cytosol)
   Genes: 742730.3.256_1.peg
   MetaNetX MNXR30582

2. Acetylornithine deacetylase, reversible (ACODAr), EC 3.5.1.14, 3.5.1.16
   N(2)-acetyl-L-ornithine + H2O <-> Acetate + Ornithine  (cytosol)
   Genes: 742730.3.1223_8.peg or 742730.3.3399_10.peg or 742730.3.3509_14.peg or 742730.3.426_14.peg
   MetaNetX MNXR30607

3. Glycine Amidinotransferase, Cytosolic (GLYAMDTRc), EC 2.1.4.1
   L-arginine + Glycine <-> guanidinoacetic acid + Ornithine  (cytosol)
   Genes: HMPREF9428_RS23445 or WP_003829752.1 or HMPREF9428_RS14210 or HMPREF9428_RS09075
   MetaNetX MNXR100312

4. ornithine carbamoyltransferase (OCBT), EC 2.1.3.3
   Carbamoyl phosphate + Ornithine <-> L-citrulline + H+ + phosphate  (cytosol)
   Genes: 742730.3.2093_21.peg
   MetaNetX MNXR51003

5. Ornithine Decarboxylase (ORNDC), EC 4.1.1.17
   H+ + Ornithine -> CO2 + Putrescine  (cytosol)
   Genes: (HMPREF9428_RS22880 or WP_032934105.1) or (WP_003825589.1 or HMPREF9428_RS22405)
   Rhea 22967; KEGG R00670; MetaNetX MNXR102209

6. Spermidine Synthase (SPMS), EC 2.5.1.16
   S-Adenosylmethioninamine + Putrescine -> 5-Methylthioadenosine + H+ + Spermidine  (cytosol)
   KEGG R01920; MetaNetX MNXR95860

7. N-acetyl-g-glutamyl-phosphate reductase (AGPR), EC 1.2.1.38
   2-acetamido-5-oxopentanoate + NADP+ + phosphate <-> N-acetyl-L-gamma-glutamyl phosphate(3-) + H+ + NADPH  (cytosol)
   Genes: 742730.3.9_5.peg
   MetaNetX MNXR571

8. L-Glutamate 5-Semialdehyde Dehydratase (Spontaneous) (G5SADs)
   L-Glutamate 5-semialdehyde -> 1-Pyrroline-5-carboxylate + H2O + H+  (cytosol)
   Rhea 28237; KEGG R03314; MetaNetX MNXR99897

9. L-Glutamine:Pyruvate Aminotransferase (r0156), EC 2.6.1.15
   L-glutamine + Pyruvate -> 2-oxoglutaramate + L-alanine  (cytosol)
   Genes: WP_003832711.1
   KEGG R00576; MetaNetX MNXR105309

Genes: 742730.3.256_1.peg, 742730.3.1223_8.peg, 742730.3.3399_10.peg, 742730.3.3509_14.peg, 742730.3.426_14.peg, 742730.3.9_5.peg, HMPREF9428_RS23445, WP_003829752.1, HMPREF9428_RS14210, HMPREF9428_RS09075, 742730.3.2093_21.peg, HMPREF9428_RS22880, WP_032934105.1, WP_003825589.1, HMPREF9428_RS22405, WP_003832711.1